S. cerevisiae genome-scale model (bheavner/yeast_models): Cytosolic fatty acid synthesis
Organism: Saccharomyces cerevisiae
14 reactions.

1. Acetyl-CoA carboxylase, EC 6.4.1.2
   acetyl-CoA + ATP + CO2 <-> ADP + malonyl-CoA + phosphate  (cytoplasm)

2. [Acyl-carrier-protein] malonyltransferase, EC 2.3.1.39
   acyl-carrier protein + malonyl-CoA <-> coenzyme A + malonyl-[acp]  (cytoplasm)

3. Grouped fatty acid synthesis, cytosolic
   acyl-[acp] + 4 malonyl-[acp] + 8 NADPH -> 4 acyl-carrier protein + 4 CO2 + decanoyl-[acp] + 8 NADP(+)  (cytoplasm)

4. [Acyl-carrier-protein] acetyltransferase, EC 2.3.1.38
   acetyl-CoA + acyl-carrier protein <-> acyl-[acp] + coenzyme A  (cytoplasm)

5. Grouped fatty acid synthesis, cytosolic
   acyl-[acp] + 5 malonyl-[acp] + 10 NADPH -> 5 acyl-carrier protein + 5 CO2 + dodecanoyl-[acp] + 10 NADP(+)  (cytoplasm)

6. Grouped fatty acid synthesis, cytosolic
   acyl-[acp] + 6 malonyl-[acp] + 12 NADPH -> 6 acyl-carrier protein + 6 CO2 + myristoyl-[acp] + 12 NADP(+)  (cytoplasm)

7. Grouped fatty acid synthesis, cytosolic
   acyl-[acp] + 6 malonyl-[acp] + 11 NADPH -> 6 acyl-carrier protein + 6 CO2 + 11 NADP(+) + tetradecenoyl-[acp]  (cytoplasm)

8. Grouped fatty acid synthesis, cytosolic
   acyl-[acp] + 7 malonyl-[acp] + 14 NADPH -> 7 acyl-carrier protein + 7 CO2 + hexadecanoyl-[acp] + 14 NADP(+)  (cytoplasm)

9. Grouped fatty acid synthesis, cytosolic
   acyl-[acp] + 7 malonyl-[acp] + 13 NADPH -> 7 acyl-carrier protein + 7 CO2 + 13 NADP(+) + palmitoyl-[acp]  (cytoplasm)

10. Grouped fatty acid synthesis, cytosolic
   acyl-[acp] + 8 malonyl-[acp] + 16 NADPH -> 8 acyl-carrier protein + 8 CO2 + 16 NADP(+) + stearoyl-[acp]  (cytoplasm)

11. Grouped fatty acid synthesis, cytosolic
   acyl-[acp] + 8 malonyl-[acp] + 15 NADPH -> 8 acyl-carrier protein + 8 CO2 + 15 NADP(+) + oleoyl-[acp]  (cytoplasm)

12. Grouped fatty acid synthesis, cytosolic
   acyl-[acp] + 8 malonyl-[acp] + 14 NADPH -> 8 acyl-carrier protein + 8 CO2 + alpha-linolenoyl-[acp] + 14 NADP(+)  (cytoplasm)

13. Enoyl-[acyl-carrier-protein] reductase [NADH], EC 1.3.1.9
   acyl-[acp] + NAD(+) <-> trans-2,3-Dehydroacyl-[acp] + NADH  (cytoplasm)

14. 3-hydroxyacyl-[acyl-carrier-protein] dehydrase, EC 4.2.1.61
   (R)-3-hydroxypalmitoyl-[acp] <-> hexadecenoyl-[acp]  (cytoplasm)